MetaCyc:phylloquinol biosynthesis in an organism or community that the file does not name
Subsystem of Model Exported from COBRA Toolbox (emilpaulitz/PCM), a genome-scale metabolic model of an organism or community that the file does not name. It holds 5 reactions and 2 genes.

reaction | equation | compartment | EC | gene rule | PMID
R12255: phytyl-diphosphate:2-carboxy-1,4-naphthoquinone phytyltransferase | [PR010401] Phytyl_diphosphate + 2-Carboxy-1,4-naphthoquinone -> Diphosphate, Pyrophosphate + 2-Phytyl-1,4-naphthoquinone + CO2, carbon dioxide | chloroplast | - | - | -
R11061: NADPH:demethylphylloquinone oxidoreductase | NADPH + H+, proton + 2-Phytyl-1,4-naphthoquinone -> NADP+ + Demethylphylloquinol | chloroplast | - | ATN13_5G17440 | -
R04994: S-adenosyl-L-methionine:2-phytyl-1,4-naphthoquinol C-methyltransferase | Demethylphylloquinol + S-Adenosylmethionine -> H+, proton + Phylloquinol + Adenosylhomocysteine | chloroplast | - | ATN13_1G31810 | -
R04994_REV: S-adenosyl-L-methionine:2-phytyl-1,4-naphthoquinol C-methyltransferase (reversible) | H+, proton + Phylloquinol + Adenosylhomocysteine -> Demethylphylloquinol + S-Adenosylmethionine | chloroplast | - | ATN13_1G31810 | -
R11061_REV: NADPH:demethylphylloquinone oxidoreductase (reversible) | NADP+ + Demethylphylloquinol -> NADPH + H+, proton + 2-Phytyl-1,4-naphthoquinone | chloroplast | - | ATN13_5G17440 | -